One subsystem of Path2Models BMID000000142205, a genome-scale metabolic model of Chlamydia trachomatis L2b/795: 12 reactions and 4 genes.
The model assigns no subsystems; reactions are grouped by the KEGG pathway of their KEGG reaction, so a group may be only a fragment of its pathway. Arrows are two-way because the pipeline did not curate directions.

1. 4-hydroxy-3-polyprenylbenzoate carboxy-lyase, EC 4.1.1.-
   H(+) + 4-Hydroxy-3-polyprenylbenzoate <=> CO(2) + 2-Polyprenylphenol  (intracellular)
   Genes: L2B795_00224
   KEGG R04985

2. 3-octaprenyl-4-hydroxybenzoate carboxy-lyase, EC 4.1.1.-
   H(+) + 4-hydroxy-3-octaprenylbenzoate <=> CO(2) + 2-octaprenylphenol  (intracellular)
   Genes: L2B795_00224 or MetaCyc_GJU4_231_MONOMER
   KEGG R04986

3. R04987, EC 1.14.13.-
   3-(all-trans-octaprenyl)benzene-1,2-diol + H2O + NADP(+) <=> H(+) + 2-octaprenylphenol + dioxygen + NADPH  (intracellular)
   KEGG R04987

4. R06859, EC 2.1.1.163
   H(+) + Phylloquinone + S-adenosyl-L-homocysteine <=> S-adenosyl-L-methionine + demethylphylloquinone  (intracellular)
   Genes: L2B795_00447
   KEGG R06859

5. S-adenosyl-L-methione:demethylmenaquinone methyltransferase, EC 2.1.1.163
   H(+) + S-adenosyl-L-homocysteine + Menaquinone <=> S-adenosyl-L-methionine + 2-Demethylmenaquinone  (intracellular)
   Genes: L2B795_00447
   KEGG R04993

6. R08774, EC 2.1.1.201
   S-adenosyl-L-homocysteine + 2-Polyprenyl-3-methyl-6-methoxy-1,4-benzoquinone <=> S-adenosyl-L-methionine + 2-Polyprenyl-6-methoxy-1,4-benzoquinone  (intracellular)
   Genes: L2B795_00447
   KEGG R08774

7. methyltransferase, EC 2.1.1.163, 2.1.1.201
   H(+) + S-adenosyl-L-homocysteine + 2-Octaprenyl-3-methyl-6-methoxy-1,4-benzoquinone <=> S-adenosyl-L-methionine + 6-methoxy-2-octaprenyl-1,4-benzoquinone  (intracellular)
   Genes: L2B795_00447
   KEGG R04990

8. S-adenosyl-L-methionine:3-(all-trans-octaprenyl)benzene-1,2-diol 2-O-methyltransferase, EC 2.1.1.222, 2.1.1.64
   H(+) + 2-methoxy-6-(all-trans-octaprenyl)phenol + S-adenosyl-L-homocysteine <=> S-adenosyl-L-methionine + 3-(all-trans-octaprenyl)benzene-1,2-diol  (intracellular)
   KEGG R04988

9. Polyisopentenylpyrolinate:4-hydroxybenzoate nonaprenyltransferase, EC 2.5.1.-, 2.5.1.39
   H(+) + diphosphate(3-) + 4-Hydroxy-3-polyprenylbenzoate <=> 4-hydroxybenzoate + all-trans-Polyprenyl diphosphate  (intracellular)
   Genes: L2B795_00223
   KEGG R05000

10. all-trans-octaprenyl-diphosphate:4-hydroxybenzoate 3-octaprenyltransferase, EC 2.5.1.-, 2.5.1.39
   4-hydroxybenzoate + all-trans-Octaprenyl diphosphate <=> diphosphate(3-) + 4-hydroxy-3-octaprenylbenzoate  (intracellular)
   Genes: L2B795_00223
   KEGG R05615

11. R05616, EC 2.5.1.-, 2.5.1.39
   all-trans-Hexaprenyl diphosphate + 4-hydroxybenzoate <=> diphosphate(3-) + 3-hexaprenyl-4-hydroxybenzoate  (intracellular)
   KEGG R05616

12. solanesyl-diphosphate:4-hydroxybenzoate nonaprenyltransferase, EC 2.5.1.39
   H(+) + diphosphate(3-) + nonaprenyl-4-hydroxybenzoate <=> 4-hydroxybenzoate + Solanesyl diphosphate  (intracellular)
   KEGG R07273

Subsystem: Ubiquinone and other terpenoid-quinone biosynthesis